One subsystem of Path2Models BMID000000141497, a genome-scale metabolic model of Acidithiobacillus ferrooxidans (strain ATCC 23270 / DSM 14882 / NCIB 8455): 6 reactions and 2 genes.
The model assigns no subsystems; reactions are grouped by the KEGG pathway of their KEGG reaction, so a group may be only a fragment of its pathway. Arrows are two-way because the pipeline did not curate directions.

reaction | equation | compartment | EC | gene rule | PMID
4-carboxymethylenebut-2-en-4-olide lactonohydrolase | H2O + trans-dienelactone <=> H(+) + maleylacetate | intracellular | 3.1.1.45 | AFE_RS10190 [AFE_2210] or MetaCyc_GH3S_2205_MONOMER | -
4-Carboxymethylenebut-2-en-4-olide lactonohydrolase | H2O + 4-carboxylatomethylenebut-2-en-4-olide <=> H(+) + maleylacetate | intracellular | 3.1.1.45 | AFE_RS10190 [AFE_2210] or MetaCyc_GH3S_2205_MONOMER | -
4-carboxymethylenebut-2-en-4-olide lactonohydrolase | H2O + 2,5-dichloro-trans-dienelactone <=> H(+) + 2,5-dichloro-4-oxohex-2-enedioate(2-) | intracellular | 3.1.1.45 | AFE_RS10190 [AFE_2210] | -
R05511 | H2O + cis-2-chloro-4-carboxylatomethylenebut-2-en-1,4-olide <=> H(+) + 2-chloromaleylacetate | intracellular | 3.1.1.45 | AFE_RS10190 [AFE_2210] | -
Protoanemonin lactonohydrolase | H2O + protoanemonin <=> H(+) + cis-Acetylacrylate | intracellular | 3.1.1.45 | AFE_RS10190 [AFE_2210] | -
2,3,5-trichlorodienelactone lactonohydrolase | H2O + 2,3,5-Trichlorodienelactone <=> H(+) + 2,3,5-trichloromaleylacetic acid | intracellular | 3.1.1.45 | AFE_RS10190 [AFE_2210] | -

Subsystem: Chlorocyclohexane and chlorobenzene degradation